One subsystem of iAM_Vc960 (alyamahmoud/coinfection_modeling), a genome-scale metabolic model of Vibrio cholerae O1 biovar El Tor str. N16961: 29 reactions and 29 genes.
The model file names no subsystems; reactions are grouped by the subsystem or pathway that their identifiers have in BiGG, VMH, KEGG or MetaCyc, so a group may be only a fragment of its pathway.

reaction | equation | compartment | EC | gene rule | PMID
Aminobutyraldehyde dehydrogenase | 4-Aminobutanal + H2O + NAD+ → 4-Aminobutanoate + 2 H+ + NADH | cytosol | 1.2.1.-, 1.2.1.19, 1.2.1.3 | VC0819 | -
4-aminobutyrate transaminase | 4-Aminobutanoate + 2-Oxoglutarate → L-Glutamate + Succinic semialdehyde | cytosol | 2.6.1.19 | VCA0605 | -
N-acetylglutamate synthase | Acetyl-CoA + L-Glutamate → N-Acetyl-L-glutamate + CoA + H+ | cytosol | 2.3.1.1 | VC2316 | -
acetylglutamate kinase | N-Acetyl-L-glutamate + ATP → N-Acetyl-L-glutamyl 5-phosphate + ADP | cytosol | 2.7.2.8 | VC2643 | -
N-acetyl-g-glutamyl-phosphate reductase | N-Acetyl-L-glutamate 5-semialdehyde + NADP+ + Phosphate ⇌ N-Acetyl-L-glutamyl 5-phosphate + H+ + NADPH | cytosol | 1.2.1.38 | VC2644 | -
acetylornithine transaminase | N2-Acetyl-L-ornithine + 2-Oxoglutarate ⇌ N-Acetyl-L-glutamate 5-semialdehyde + L-Glutamate | cytosol | 2.6.1.11 | VC2618 | -
N-acetylornithine deacetylase | N-Acetyl-L-glutamate 5-semialdehyde + H2O → Acetate + L-Glutamate 5-semialdehyde | cytosol | - | VC2645 | -
L-glutamate 5-semialdehyde dehydratase (spontaneous) | L-Glutamate 5-semialdehyde → 1-Pyrroline-5-carboxylate + H+ + H2O | cytosol | - | - | -
pyrroline-5-carboxylate reductase | 1-Pyrroline-5-carboxylate + 2 H+ + NADPH → NADP+ + L-Proline | cytosol | 1.5.1.2 | VC0460 | -
1-pyrroline-5-carboxylate dehydrogenase | 1-Pyrroline-5-carboxylate + 2 H2O + NAD+ → L-Glutamate + H+ + NADH | cytosol | 1.2.1.88, 1.5.1.12 | - | -
glutamate 5-kinase | ATP + L-Glutamate → ADP + L-Glutamate 5-phosphate | cytosol | 2.7.2.11 | VC2274 | -
glutamate-5-semialdehyde dehydrogenase | L-Glutamate 5-phosphate + H+ + NADPH → L-Glutamate 5-semialdehyde + NADP+ + Phosphate | cytosol | 1.2.1.41 | VC2273 | -
2-keto-4-methylthiobutyrate transamination | 2-keto-4-methylthiobutyrate + L-Glutamate → 2-Oxoglutarate + L-Methionine | cytosol | 2.6.1.5, 2.6.1.57 | VC1293 | -
succinate-semialdehyde dehydrogenase (NADP) | H2O + NADP+ + Succinic semialdehyde → 2 H+ + NADPH + Succinate | cytosol | 1.2.1.16, 1.2.1.79 | VC1745 | -
acetylornithine deacetylase | N2-Acetyl-L-ornithine + H2O → Acetate + Ornithine | cytosol | 3.5.1.14, 3.5.1.16 | VC2645 | -
ornithine carbamoyltransferase | Carbamoyl phosphate + Ornithine ⇌ L-Citrulline + H+ + Phosphate | cytosol | 2.1.3.3 | VC2508 | -
argininosuccinate synthase | L-Aspartate + ATP + L-Citrulline → AMP + N(omega)-(L-Arginino)succinate + H+ + Diphosphate | cytosol | 6.3.4.5 | VC2642 | -
argininosuccinate lyase | N(omega)-(L-Arginino)succinate ⇌ L-Arginine + Fumarate | cytosol | 4.3.2.1 | VC2641 | -
Arginine succinyltransferase | L-Arginine + Succinyl-CoA → CoA + H+ + N2-Succinyl-L-arginine | cytosol | 2.3.1.109 | VC2617 | -
Ornithine Decarboxylase | H+ + Ornithine → CO2 + Putrescine | cytosol | 4.1.1.17 | VCA1063 | -
agmatinase | Agmatine + H2O → Putrescine + Urea | cytosol | 3.5.3.11 | VCA0814 | -
aminopeptidase (pro-gly) | H2O + L-Prolinylglycine → Glycine + L-Proline | cytosol | - | VC2500 or VC2279 or VC0755 or VC1494 | -
arginine decarboxylase | L-Arginine + H+ → Agmatine + CO2 | periplasm | 4.1.1.19 | VCA0815 | -
carbamoyl-phosphate synthase (glutamine-hydrolysing) | 2 ATP + L-Glutamine + H2O + Bicarbonate → 2 ADP + Carbamoyl phosphate + L-Glutamate + 2 H+ + Phosphate | cytosol | 6.3.5.5 | VC2390 and VC2389 | -
methylthioadenosine nucleosidase | 5-Methylthioadenosine + H2O → 5-Methylthio-D-ribose + Adenine | cytosol | 3.2.2.16, 3.2.2.9 | VC2379 | -
Succinylglutamic semialdehyde dehydrogenase | H2O + NAD+ + N2-Succinyl-L-glutamate 5-semialdehyde → 2 H+ + NADH + N2-Succinyl-L-glutamate | cytosol | 1.2.1.71 | VC2616 or VC2617 | -
Succinylglutamate desuccinylase | H2O + N2-Succinyl-L-glutamate → L-Glutamate + Succinate | cytosol | 3.5.1.96 | VC1242 | -
Spermidine acetyltransferase | Acetyl-CoA + Spermidine → N1-Acetylspermidine + CoA + H+ | cytosol | 2.3.1.57 | VCA0947 | -
Spermidine acetyltransferase (N8) | Acetyl-CoA + Spermidine → CoA + H+ + N8-Acetylspermidine | cytosol | 2.3.1.57, 2.6.1.29 | VCA0947 | -

Genes: VCA0605, VC0819, VC2643, VC2316, VC2645, VC2618, VCA0814, VC2644, VC2500, VC2279, VC0755, VC1494, VCA0815, VC2641, VC2642, VC2617, VC2390, VC2389, VC2273, VC2274, VC2379, VC2508, VCA1063, VC0460, VC1242, VC2616, VCA0947, VC1745, VC1293

Subsystem: Arginine and proline metabolism